Inorganic Ion Transport and Metabolism in Lawsonia intracellularis PHE/MN1-00
Subsystem of KBase model GCF_000055945.1, a genome-scale metabolic model of Lawsonia intracellularis PHE/MN1-00. It holds 6 reactions and 7 genes.
The model file names no subsystems; reactions are grouped by the subsystem or pathway that their identifiers have in BiGG, VMH, KEGG or MetaCyc, so a group may be only a fragment of its pathway.

reaction | equation | compartment | EC | gene rule | PMID
Cadmium-translocating P-type ATPase | H2O [cytosol] + ATP [cytosol] + Cd2+ [cytosol] => ADP [cytosol] + Phosphate [cytosol] + H+ [cytosol] + Cd2+ [extracellular space] | several | 3.6.3.3, 3.6.3.46, 3.A.3.-.- | LI_RS06155 and LI_RS03280 | -
iron (II) transport via ABC system | H2O [cytosol] + ATP [cytosol] + Fe2+ [extracellular space] => ADP [cytosol] + Phosphate [cytosol] + H+ [cytosol] + Fe2+ [cytosol] | several | - | LI_RS05930 | -
phosphate-transporting ATPase | H2O [cytosol] + ATP [cytosol] + Phosphate [extracellular space] <=> ADP [cytosol] + 2 Phosphate [cytosol] + H+ [cytosol] | several | 3.6.3.27, 3.A.1.7.-, 7.3.2.1 | LI_RS05640 and LI_RS05635 and LI_RS05630 and LI_RS05625 | -
ATP phosphohydrolase (ferric-ion-transporting) | H2O [cytosol] + ATP [cytosol] + fe3 [extracellular space] => ADP [cytosol] + Phosphate [cytosol] + H+ [cytosol] + fe3 [cytosol] | several | 3.6.3.30, 7.2.2.e | - | -
Mercury (Hg+2) ABC transporter | H2O [cytosol] + ATP [cytosol] + Hg2+ [cytosol] => ADP [cytosol] + Phosphate [cytosol] + H+ [cytosol] + Hg2+ [extracellular space] | several | - | LI_RS06155 and LI_RS03280 | -
Hydrogen sulfide oxidation | Sulfate + H+ => 2 O2 + H2S | cytosol | - | - | -